1262993.0 (lanl/friendlyNets): Fatty acid biosynthesis
Organism: Firmicutes bacterium CAG:791
24 reactions and 13 genes.
The model file names no subsystems; reactions are grouped by the subsystem or pathway that their identifiers have in BiGG, VMH, KEGG or MetaCyc, so a group may be only a fragment of its pathway.

1. (3R)-3-Hydroxybutanoyl-[acyl-carrier-protein] hydro-lyase (rxn05334_c0), EC 2.3.1.85, 2.3.1.86, 4.2.1.58
   (R)-3-Hydroxyoctanoyl-[acyl-carrier protein] <=> (2E)-Octenoyl-[acp] + H2O  (cytosol)
   Genes: CCX65019.1

2. (3R)-3-Hydroxybutanoyl-[acyl-carrier-protein] hydro-lyase (rxn05329_c0), EC 4.2.1.58
   (R)-3-Hydroxybutanoyl-[acyl-carrier protein] <=> But-2-enoyl-[acyl-carrier protein] + H2O  (cytosol)
   Genes: CCX65019.1

3. (3R)-3-Hydroxypalmitoyl-[acyl-carrier-protein] hydro-lyase (rxn05335_c0), EC 2.3.1.85, 2.3.1.86, 4.2.1.59
   HMA <=> (2E)-Tetradecenoyl-[acp] + H2O  (cytosol)
   Genes: CCX65019.1

4. (3R)-3-Hydroxypalmitoyl-[acyl-carrier-protein]:NADP+ oxidoreductase (rxn05336_c0), EC 1.1.1.100, 2.3.1.85, 2.3.1.86
   R-3-hydroxypalmitoyl-acyl-carrierprotein- + NADP <=> 3-oxohexadecanoyl-acp + NADPH  (cytosol)
   Genes: CCX65409.1 or CCX65022.1

5. (3R)-3-Hydroxydodecanoyl-[acyl-carrier-protein]:NADP+ oxidoreductase (rxn05340_c0), EC 1.1.1.100, 2.3.1.85, 2.3.1.86
   D-3-Hydroxydodecanoyl-[acp] + NADP <=> NADPH + 3-oxododecanoyl-acp  (cytosol)
   Genes: CCX65409.1 or CCX65022.1

6. (3R)-3-Hydroxydecanoyl-[acyl-carrier-protein]:NADP+ oxidoreductase (rxn05338_c0), EC 1.1.1.100, 2.3.1.85, 2.3.1.86
   (R)-3-Hydroxydecanoyl-[acyl-carrier protein] + NADP <=> 3-oxodecanoyl-acp + NADPH + H+  (cytosol)
   Genes: CCX65409.1 or CCX65022.1

7. (3R)-3-Hydroxyhexanoyl-[acyl-carrier-protein]:NADP+ oxidoreductase (rxn05337_c0), EC 1.1.1.100, 2.3.1.85, 2.3.1.86
   D-3-Hydroxyhexanoyl-[acp] + NADP <=> NADPH + 3-Oxohexanoyl-[acp]  (cytosol)
   Genes: CCX65409.1 or CCX65022.1

8. (3R)-3-Hydroxybutanoyl-[acyl-carrier-protein] hydro-lyase (rxn05330_c0), EC 2.3.1.85, 2.3.1.86, 4.2.1.58
   D-3-Hydroxyhexanoyl-[acp] <=> (2E)-Hexenoyl-[acp] + H2O  (cytosol)
   Genes: CCX65019.1

9. (3R)-3-Hydroxybutanoyl-[acyl-carrier protein]:NADP+ oxidoreductase (rxn05339_c0), EC 1.1.1.100, 2.3.1.85, 2.3.1.86
   NADP + (R)-3-Hydroxybutanoyl-[acyl-carrier protein] <=> NADPH + Acetoacetyl-ACP  (cytosol)
   Genes: CCX65409.1 or CCX65022.1

10. Palmitate:CoA ligase (AMP-forming) (rxn00947_c0), EC 6.2.1.3
   ATP + CoA + Palmitate => Palmitoyl-CoA + PPi + AMP + H+  (cytosol)
   Genes: CCX63427.1

11. (3R)-3-Hydroxytetradecanoyl-[acyl-carrier-protein]:NADP+ oxidoreductase (rxn05342_c0), EC 1.1.1.100, 2.3.1.85, 2.3.1.86
   NADP + HMA <=> NADPH + 3-oxotetradecanoyl-acp  (cytosol)
   Genes: CCX65409.1 or CCX65022.1

12. (3R)-3-Hydroxybutanoyl-[acyl-carrier-protein] hydro-lyase (rxn05331_c0), EC 2.3.1.85, 2.3.1.86, 4.2.1.58
   D-3-Hydroxydodecanoyl-[acp] <=> (2E)-Dodecenoyl-[acp] + H2O  (cytosol)
   Genes: CCX65019.1

13. Acetyl-CoA:carbon-dioxide ligase (ADP-forming) (rxn00533_c0), EC 6.4.1.2
   ATP + Acetyl-CoA + H2CO3 => ADP + Phosphate + H+ + Malonyl-CoA  (cytosol)
   Genes: CCX65921.1 or CCX65031.1 or CCX65918.1 or CCX65918.1 or CCX65046.1

14. Malonyl-CoA:[acyl-carrier-protein] S-malonyltransferase (rxn05465_c0), EC 2.3.1.39, 2.3.1.85, 2.3.1.86
   H+ + Malonyl-CoA + ACP <=> CoA + Malonyl-acyl-carrierprotein-  (cytosol)
   Genes: CCX65950.1 or CCX65048.1 or CCX65614.1

15. butyryl-[acyl-carrier protein]:malonyl-[acyl-carrier-protein] C-acyltransferase (decarboxylating) (rxn05346_c0), EC 2.3.1.179, 2.3.1.180, 2.3.1.41
   Butyryl-ACP + Malonyl-acyl-carrierprotein- => 3-Oxohexanoyl-[acp] + CO2 + ACP  (cytosol)
   Genes: CCX65021.1

16. acetyl-CoA:[acyl-carrier-protein] S-acetyltransferase (rxn05349_c0), EC 2.3.1.179, 2.3.1.180, 2.3.1.38
   Acetyl-CoA + ACP <=> CoA + Acetyl-ACP  (cytosol)
   Genes: CCX65950.1 or CCX65048.1 or CCX65614.1

17. Acyl-[acyl-carrier-protein]:malonyl-[acyl-carrier-protein] C-acyltransferase (decarboxylating) (rxn05347_c0), EC 2.3.1.179, 2.3.1.180, 2.3.1.41
   Acetyl-ACP + Malonyl-acyl-carrierprotein- => CO2 + Acetoacetyl-ACP + ACP  (cytosol)
   Genes: CCX65021.1

18. hexanoyl-[acyl-carrier protein]:malonyl-[acyl-carrier-protein] C-acyltransferase (decarboxylating) (rxn05350_c0), EC 2.3.1.179, 2.3.1.180, 2.3.1.41
   Hexanoyl-ACP + H+ + Malonyl-acyl-carrierprotein- => 3-oxooctanoyl-acp + CO2 + ACP  (cytosol)
   Genes: CCX65021.1

19. (3R)-3-Hydroxyoctanoyl-[acyl-carrier-protein]:NADP+ oxidoreductase (rxn05341_c0), EC 1.1.1.100, 2.3.1.85, 2.3.1.86
   NADP + (R)-3-Hydroxyoctanoyl-[acyl-carrier protein] <=> NADPH + H+ + 3-oxooctanoyl-acp  (cytosol)
   Genes: CCX65409.1 or CCX65022.1

20. FabH (rxn08766_c0), EC 2.3.1.180
   Acetyl-CoA + Malonyl-acyl-carrierprotein- => Acetoacetyl-ACP + CoA + CO2  (cytosol)
   Genes: CCX65030.1

21. Decanoyl-[acyl-carrier protein]:malonyl-[acyl-carrier-protein] C-acyltransferase (decarboxylating) (rxn05348_c0), EC 2.3.1.179, 2.3.1.180, 2.3.1.41
   Decanoyl-ACP + Malonyl-acyl-carrierprotein- => 3-oxododecanoyl-acp + CO2 + ACP  (cytosol)
   Genes: CCX65021.1

22. dodecanoyl-[acyl-carrier-protein]:malonyl-[acyl-carrier-protein] C-acyltransferase (decarboxylating) (rxn05345_c0), EC 2.3.1.179, 2.3.1.180, 2.3.1.41
   Dodecanoyl-ACP + Malonyl-acyl-carrierprotein- => 3-oxotetradecanoyl-acp + CO2 + ACP  (cytosol)
   Genes: CCX65021.1

23. Tetradecanoyl-[acyl-carrier protein]:malonyl-[acyl-carrier-protein] C-acyltransferase (decarboxylating) (rxn05344_c0), EC 2.3.1.179, 2.3.1.180, 2.3.1.41
   Myristoyl-ACP + Malonyl-acyl-carrierprotein- => CO2 + 3-oxohexadecanoyl-acp + ACP  (cytosol)
   Genes: CCX65021.1

24. Octanoyl-[acyl-carrier protein]:malonyl-[acyl-carrier-protein] C-acyltransferase (decarboxylating) (rxn05343_c0), EC 2.3.1.179, 2.3.1.180, 2.3.1.41
   Octanoyl-ACP + Malonyl-acyl-carrierprotein- => CO2 + 3-oxodecanoyl-acp + ACP  (cytosol)
   Genes: CCX65021.1

Genes: CCX65019.1, CCX65021.1, CCX65030.1, CCX65409.1, CCX65022.1, CCX65950.1, CCX65048.1, CCX65614.1, CCX63427.1, CCX65921.1, CCX65031.1, CCX65918.1, CCX65046.1